# De Novo Triacylglycerol Biosynthesis TG(i-22:0/i-17:0/14:0) (PW167213)

Organism: Bos taurus
Category: Metabolic
Propagated by homology from PW043153

## Summary
A triglyceride (TG, triacylglycerol, TAG, or triacylglyceride) is an ester derived from glycerol and three fatty acids. Triglycerides are the main constituents of body fat in humans and other animals, as well as vegetable fat. They are also present in the blood to enable the bidirectional transference of adipose fat and blood glucose from the liver, and are a major component of human skin oils. (Wikipedia) De novo biosynthesis of triglycerides is also known as the phosphatidic acid pathway, and it is mainly associated with the liver and adipose tissue. All membrane-localized enzymes are coloured dark green in the image. First, dihydroxyacetone phosphate (or glycerone phosphate) from glycolysis is used by the cytosolic enzyme glycerol-3-phosphate dehydrogenase [NAD(+)] to synthesize sn-glycerol 3-phosphate. Second, the mitochondrial outer membrane enzyme glycerol-3-phosphate acyltransferase esterifies an acyl-group to the sn-1 position of sn-glycerol 3-phosphate to form 1-acyl-sn-glycerol 3-phosphate (lysophosphatidic acid or LPA). The next three steps are localized to the endoplasmic reticulum membrane. The enzyme 1-acyl-sn-glycerol-3-phosphate acyltransferase converts LPA into phosphatidic acid (1,2-diacyl-sn-glycerol 3-phosphate) by esterifying an acyl-group to the sn-2 position of the glycerol backbone. Next, magnesium-dependent phosphatidate phosphatase catalyzes the conversion of phosphatidic acid into diacylglycerol. Last, the enzyme diacylglycerol O-acyltransferase synthesizes triacylglycerol from diacylglycerol and a fatty acyl-CoA.

## Proteins
Glycerol-3-phosphate dehydrogenase [NAD(+)], cytoplasmic (GPD1, Q5EA88)

## Metabolites
Coenzyme A; DG(i-22:0/i-17:0/0:0); Dihydroxyacetone phosphate; Glycerol 3-phosphate; Hydrogen Ion; Isodocosanoyl-CoA; Isoheptadecanoyl-CoA; LysoPA(i-22:0/0:0); NAD; NADH; PA(i-22:0/i-17:0); Phosphate; Tetradecanoyl-CoA ; TG(i-22:0/i-17:0/14:0); Water

## Reactions among these elements
1. Dihydroxyacetone phosphate + NADH => Glycerol 3-phosphate + NAD; catalyst: Glycerol-3-phosphate dehydrogenase [NAD(+)], cytoplasmic (GPD1)
2. Isodocosanoyl-CoA + Glycerol 3-phosphate => Coenzyme A + LysoPA(i-22:0/0:0); catalyst: Glycerol-3-phosphate acyltransferase (GNPAT)
3. LysoPA(i-22:0/0:0) + Isoheptadecanoyl-CoA => Coenzyme A + PA(i-22:0/i-17:0); catalyst: 1-Acyl-sn-glycerol-3-phosphate acyltransferase (AGPAT1)
4. PA(i-22:0/i-17:0) + Water => DG(i-22:0/i-17:0/0:0) + Phosphate; catalyst: Phosphatidate phosphatase
5. DG(i-22:0/i-17:0/0:0) + Tetradecanoyl-CoA  => TG(i-22:0/i-17:0/14:0) + Coenzyme A; catalyst: Diacylglycerol O-acyltransferase